EMBL GEMs Clostridium polysaccharolyticum DSM 1801: Lysine metabolism
Organism: Clostridium polysaccharolyticum DSM 1801
6 reactions and 3 genes.
The model file names no subsystems; reactions are grouped by the subsystem or pathway that their identifiers have in BiGG, VMH, KEGG or MetaCyc, so a group may be only a fragment of its pathway.

1. Lysine oxygenase (LYSMO), EC 1.13.12.2
   L-Lysine + O2 => CO2 + H+ + H2O + 5-Aminopentanamide  (cytosol)

2. APENTAMAH, EC 3.5.1.30
   H2O + 5-Aminopentanamide => 5-Aminopentanoate + Ammonia  (cytosol)
   Genes: WP_092477896.1

3. 5-aminopentanoate:2-oxoglutarate aminotransferase (APTNAT), EC 2.6.1.48
   2-Oxoglutarate + 5-Aminopentanoate <=> L-Glutamate + 5-Oxopentanoate  (cytosol)

4. Glutarate-semialdehyde:NAD+ oxidoreductase (OXPTNDH), EC 1.2.1.20
   H2O + NAD+ + 5-Oxopentanoate => 2 H+ + NADH + Glutarate  (cytosol)
   Genes: WP_092478808.1

5. Glutaryl-CoA synthetase (GLCOAS), EC 6.2.1.6
   ATP + CoA + Glutarate => ADP + Phosphate + Glutaryl-CoA  (cytosol)

6. Glutaryl-CoA dehydrogenase (citosol) (GLUTCOADHc), EC 1.3.99.7
   FAD + H+ + Glutaryl-CoA => Crotonoyl-CoA + CO2 + FADH2  (cytosol)
   Genes: WP_092478377.1

Genes: WP_092477896.1, WP_092478377.1, WP_092478808.1